Methane metabolism in Dinoroseobacter shibae (strain DFL 12)
Subsystem of Path2Models BMID000000140832, a genome-scale metabolic model of Dinoroseobacter shibae (strain DFL 12). It holds 34 reactions and 64 genes.
The model assigns no subsystems; reactions are grouped by the KEGG pathway of their KEGG reaction, so a group may be only a fragment of its pathway. Arrows are two-way because the pipeline did not curate directions.

reaction | equation | compartment | EC | gene rule | PMID
MNXR2184_i: D-fructose-1,6-bisphosphate D-glyceraldehyde-3-phosphate-lyase (glycerone-phosphate-forming) | D-fructofuranose 1,6-bisphosphate(4-) <-> D-glyceraldehyde 3-phosphate + glycerone phosphate | intracellular | 4.1.2.13 | Dshi_1266 or Dshi_2156 | -
MNXR1537_i: ATP:glycerone phosphotransferase | H(+) + ADP + glycerone phosphate <-> ATP + glycerone | intracellular | 2.7.1.29 | Dshi_0526 or Dshi_0527 | -
MNXR39694_i: ATP:D-fructose-6-phosphate 1-phosphotransferase | H(+) + D-fructofuranose 1,6-bisphosphate(4-) + ADP <-> ATP + beta-D-fructofuranose 6-phosphate(2-) | intracellular | 2.7.1.11 | Dshi_1621 or Dshi_2274 | -
MNXR39683_i: D-Fructose-1,6-bisphosphate 1-phosphohydrolase | H2O + D-fructofuranose 1,6-bisphosphate(4-) <-> beta-D-fructofuranose 6-phosphate(2-) + phosphate | intracellular | 3.1.3.11 | Dshi_2274 or Dshi_1621 | -
MNXR36673_i: D-arabino-hex-3-ulose-6-phosphate isomerase | beta-D-fructofuranose 6-phosphate(2-) <-> D-arabino-hex-3-ulose 6-phosphate(2-) | intracellular | 5.3.1.27 | Dshi_0552 | -
MNXR32268_i: 3-Phosphoserine:2-oxoglutarate aminotransferase | 2-oxoglutarate + O-phospho-L-serine <-> 3-phospho-hydroxypyruvate + L-glutamate | intracellular | 2.6.1.52 | Dshi_3317 | -
MNXR4184_i: 3-Phospho-D-glycerate:NAD+ 2-oxidoreductase | H(+) + NADH(2-) + 3-phospho-hydroxypyruvate <-> 3-phospho-D-glycerate + NAD(+) | intracellular | 1.1.1.95 | Dshi_3318 | -
MNXR4195_i: 2-Phospho-D-glycerate 2,3-phosphomutase | 3-phospho-D-glycerate <-> 2-phospho-D-glycerate | intracellular | 5.4.2.1, 5.4.2.4 | Dshi_0089 | -
MNXR1898_i: 2-phospho-D-glycerate hydro-lyase (phosphoenolpyruvate-forming) | H2O + phosphoenolpyruvate <-> 2-phospho-D-glycerate | intracellular | 4.2.1.11 | Dshi_2145 | -
MNXR3464_i: (S)-malate:NAD+ oxidoreductase | H(+) + NADH(2-) + oxaloacetate <-> NAD(+) + (S)-malate | intracellular | 1.1.1.299, 1.1.1.37, 1.1.1.38 | Dshi_2876 | -
MNXR9750_i: (S)-Malate:CoA ligase (ADP-forming) | CoA + ATP + (S)-malate <-> (S)-malyl-CoA + ADP + phosphate | intracellular | 6.2.1.9 | Dshi_2491 or Dshi_2492 or Dshi_2874 | -
MNXR7109_i: (3S)-3-carboxy-3-hydroxypropanoyl-CoA glyoxylate-lyase (acetyl-CoA-forming) | acetyl-CoA(4-) + glyoxylate <-> (S)-malyl-CoA | intracellular | 4.1.3.24 | Dshi_3050 | -
MNXR2769_i: D-Glycerate:NAD+ 2-oxidoreductase | H(+) + NADH(2-) + 3-hydroxypyruvate <-> D-glycerate + NAD(+) | intracellular | 1.1.1.26, 1.1.1.29, 1.1.1.79, 1.1.1.81 | Dshi_0590 or Dshi_3046 or Dshi_2970 | -
MNXR2200_i: Formate:NAD+ oxidoreductase | formate + NAD(+) <-> NADH(2-) + CO(2) | intracellular | 1.2.1.2 | Dshi_0504 or Dshi_0505 or Dshi_0506 or Dshi_1282 | -
MNXR8397_i: carbon-monoxide,water:ferredoxin oxidoreductase | CO(2) + reduced ferredoxin <-> oxidized ferredoxin + H2O + carbon monoxide(1+) | intracellular | 1.2.7.4 | Dshi_1210 or Dshi_1211 or Dshi_1212 or Dshi_2086 or Dshi_2658 or Dshi_2660 or Dshi_4200 or Dshi_4201 or Dshi_4202 | -
MNXR18594_i: carbon monoxide dehydrogenase/acetyl-CoA synthase (CODH/ACS) | H(+) + acetyl-CoA(4-) + 5,6,7,8-tetrahydromethanopterin(3-) <-> CoA + 5-methyl-5,6,7,8-tetrahydromethanopterin + carbon monoxide(1+) | intracellular | 1.2.7.4, 1.2.99.2, 2.1.1.245, 2.3.1.-, 2.3.1.169 | Dshi_1210 or Dshi_1211 or Dshi_1212 or Dshi_2086 or Dshi_2658 or Dshi_2660 or Dshi_4200 or Dshi_4201 or Dshi_4202 | -
MNXR56605_i: pyruvate:ferredoxin 2-oxidoreductase (CoA-acetylating) | H(+) + CO(2) + reduced ferredoxin + acetyl-CoA(4-) <-> CoA + oxidized ferredoxin + pyruvate | intracellular | 1.2.7.-, 1.2.7.1 | Dshi_0534 or Dshi_0535 or Dshi_0536 or Dshi_1811 or Dshi_1966 or Dshi_1967 or Dshi_1968 or Dshi_2158 or Dshi_2159 or Dshi_2160 or Dshi_2886 | -
MNXR4414_i: ATP:pyruvate,water phosphotransferase | H2O + pyruvate + ATP <-> 2 H(+) + AMP + phosphoenolpyruvate + phosphate | intracellular | 2.7.9.2 | Dshi_0228 | -
MNXR4381_i: phosphate:oxaloacetate carboxy-lyase (adding phosphate;phosphoenolpyruvate-forming) | H(+) + oxaloacetate + phosphate <-> CO(2) + H2O + phosphoenolpyruvate | intracellular | 4.1.1.31 | Dshi_0213 | -
MNXR6148_i: formate:NADP+ oxidoreductase | formate + NADP(+) <-> CO(2) + NADPH | intracellular | 1.2.1.2, 1.2.1.43 | Dshi_0504 or Dshi_0505 or Dshi_0506 or Dshi_1282 | -
MNXR2062_i: S-(hydroxymethyl)glutathione dehydrogenase | H(+) + NADH(2-) + S-formylglutathionate(1-) <-> S-(hydroxymethyl)glutathione(1-) + NAD(+) | intracellular | 1.-.-.-, 1.1.1.284 | Dshi_0103 | -
MNXR640_i: methanol:NAD+ oxidoreductase | H(+) + NADH(2-) + formaldehyde <-> methanol + NAD(+) | intracellular | 1.1.1.244 | Dshi_3801 | -
MNXR10335_i: Methanol:oxygen oxidereductase | hydrogen peroxide + formaldehyde <-> methanol + dioxygen | intracellular | 1.1.3.13 | Dshi_3801 | -
MNXR14745_i: methanol:ferricytochrome-c oxidoreductase | 2 H(+) + 2 ferrocytochrome c + formaldehyde <-> methanol + 2 ferricytochrome c | intracellular | 1.1.2.7 | Dshi_3801 | -
MNXR4486_i: O-phospho-L-serine phosphohydrolase | H2O + O-phospho-L-serine <-> L-serine + phosphate | intracellular | 3.1.3.2, 3.1.3.26, 3.1.3.3, 3.1.3.8 | Dshi_3316 | -
MNXR5465_i: L-Serine:glyoxylate aminotransferase | L-serine + glyoxylate <-> glycine + 3-hydroxypyruvate | intracellular | 2.6.1.45 | Dshi_0887 or Dshi_2090 or Dshi_2489 or Dshi_3325 or Dshi_0821 or Dshi_2113 | -
MNXR2619_i: 5,10-Methylenetetrahydrofolate:glycine hydroxymethyltransferase | (6R)-5,10-methylenetetrahydrofolate + H2O + glycine <-> L-serine + (6S)-5,6,7,8-tetrahydrofolate | intracellular | 2.1.2.1 | Dshi_0821 or Dshi_2113 or Dshi_2320 or Dshi_2682 | -
MNXR18595_i: 5,10-methylenetetrahydromethanopterin:glycine hydroxymethyltransferase | H2O + glycine + 5,10-methylenetetrahydromethanopterin(3-) <-> L-serine + 5,6,7,8-tetrahydromethanopterin(3-) | intracellular | 2.1.2.-, 2.1.2.1 | Dshi_0821 or Dshi_2113 | -
MNXR4502_i: acetyl-CoA:phosphate acetyltransferase | CoA + acetyl phosphate(2-) <-> acetyl-CoA(4-) + phosphate | intracellular | 2.3.1.8 | Dshi_1825 | -
MNXR453_i: Acetate:CoA ligase (AMP-forming) | diphosphate(3-) + AMP + acetyl-CoA(4-) <-> CoA + acetate + ATP | intracellular | 6.2.1.1 | Dshi_1399 or Dshi_3553 | -
MNXR390_i: ATP:acetate phosphotransferase | acetyl phosphate(2-) + ADP <-> acetate + ATP | intracellular | 2.7.2.1, 2.7.2.15 | Dshi_0632 | -
MNXR4826_i: S-Formylglutathione hydrolase | H2O + S-formylglutathionate(1-) <-> H(+) + formate + glutathione | intracellular | 3.1.2.12 | Dshi_0474 | -
MNXR55332_i: Hydrogen:Coenzyme F420 oxidoreductase | H(+) + reduced coenzyme F420 <-> H(+) + coenzyme gamma-F420-2(4-) + H2 | intracellular | 1.12.98.1 | Dshi_3268 | -
MNXR5085_i: Trimethylamine methyltransferase | methyl-CoM(1-) + dimethylaminium <-> trimethylamine + coenzyme M | intracellular | 2.1.1.247, 2.1.1.250 | Dshi_1586 or Dshi_2817 | -

Genes: Dshi_1266, Dshi_2156, Dshi_2145, Dshi_0089, Dshi_1621, Dshi_2274, Dshi_1399, Dshi_3553, Dshi_2876, Dshi_0552, Dshi_0887, Dshi_2090, Dshi_2489, Dshi_3325, Dshi_0821, Dshi_2113, Dshi_3318, Dshi_3317, Dshi_3316, Dshi_2320, Dshi_2682, Dshi_0590, Dshi_3046, Dshi_2970, Dshi_1825, Dshi_0632, Dshi_0526, Dshi_0527, Dshi_0504, Dshi_0505, Dshi_0506, Dshi_1282, Dshi_2491, Dshi_2492, Dshi_2874, Dshi_3050, Dshi_1210, Dshi_1211, Dshi_1212, Dshi_2086, Dshi_2658, Dshi_2660, Dshi_4200, Dshi_4201, Dshi_4202, Dshi_0474, Dshi_0103, Dshi_3268, Dshi_1586, Dshi_2817, Dshi_3801, Dshi_0534, Dshi_0535, Dshi_0536, Dshi_1811, Dshi_1966, Dshi_1967, Dshi_1968, Dshi_2158, Dshi_2159, Dshi_2160, Dshi_2886, Dshi_0213, Dshi_0228